# Biosynthesis of secondary metabolites - Ornithinimicrobium cryptoxanthini (part 2 of 2)
KEGG pathway ocp01110
Organism: Ornithinimicrobium cryptoxanthini (Prokaryotes > Bacteria > Actinomycetota > Ornithinimicrobium)
Genes are placed on KEGG's reference pathway by orthology. The organism may not use every step.

## Further reactions
Pyruvate <=> Acetyl-CoA. 2 Reduced ferredoxin + Acetyl-CoA + CO2 + 2 H+ <=> 2 Oxidized ferredoxin + Pyruvate + CoA (R01196, EC 1.2.7.11). Catalysed by 2-oxoglutarate/2-oxoacid ferredoxin oxidoreductase subunit alpha: NF557_03235; 2-oxoglutarate/2-oxoacid ferredoxin oxidoreductase subunit beta: NF557_03230.
Oxaloacetate <=> Phosphoenolpyruvate. GTP + Oxaloacetate <=> GDP + Phosphoenolpyruvate + CO2 (R00431, EC 4.1.1.32). Catalysed by phosphoenolpyruvate carboxykinase (GTP): NF557_01210.
Oxaloacetate <=> Phosphoenolpyruvate. ITP + Oxaloacetate <=> IDP + Phosphoenolpyruvate + CO2 (R00726, EC 4.1.1.32). Catalysed by phosphoenolpyruvate carboxykinase (GTP): NF557_01210.
Feruloyl-CoA <=> 4-Hydroxy-3-methoxyphenyl-beta-hydroxypropanoyl-CoA. Feruloyl-CoA + H2O <=> 4-Hydroxy-3-methoxyphenyl-beta-hydroxypropanoyl-CoA (R05772, EC 4.1.2.61). Catalysed by feruloyl-CoA hydratase/lyase: NF557_07990.
4-Hydroxy-3-methoxyphenyl-beta-hydroxypropanoyl-CoA <=> 4-Hydroxy-3-methoxy-benzaldehyde. 4-Hydroxy-3-methoxyphenyl-beta-hydroxypropanoyl-CoA <=> 4-Hydroxy-3-methoxy-benzaldehyde + Acetyl-CoA (R05773, EC 4.1.2.61). Catalysed by feruloyl-CoA hydratase/lyase: NF557_07990.
L-Tyrosine <=> 3-(4-Hydroxyphenyl)pyruvate. L-Tyrosine + 2-Oxoglutarate <=> 3-(4-Hydroxyphenyl)pyruvate + L-Glutamate (R00734, EC 2.6.1.1, 2.6.1.9). Catalysed by aspartate aminotransferase: NF557_03500, NF557_05450; histidinol-phosphate aminotransferase: hisC.
Isopentenyl diphosphate + Geranyl diphosphate <=> 2-cis,6-trans-Farnesyl diphosphate. Geranyl diphosphate + Isopentenyl diphosphate <=> 2-cis,6-trans-Farnesyl diphosphate + Diphosphate (R08528, EC 2.5.1.68). Catalysed by short-chain Z-isoprenyl diphosphate synthase: NF557_14185.
Dimethylallyl diphosphate <=> tRNA containing 6-isopentenyladenosine. Dimethylallyl diphosphate + tRNA adenine <=> Diphosphate + tRNA containing 6-isopentenyladenosine (R01122, EC 2.5.1.75). Catalysed by tRNA dimethylallyltransferase: miaA (NF557_11580).
Dimethylallyl diphosphate <=> 1-Hydroxy-2-methyl-2-butenyl 4-diphosphate. Dimethylallyl diphosphate + 2 Oxidized ferredoxin + H2O <=> 1-Hydroxy-2-methyl-2-butenyl 4-diphosphate + 2 Reduced ferredoxin + 2 H+ (R08210, EC 1.17.7.4). Catalysed by 4-hydroxy-3-methylbut-2-en-1-yl diphosphate reductase: NF557_03920.
L-Valine <=> 3-Methyl-2-oxobutanoic acid. L-Valine + Pyruvate <=> 3-Methyl-2-oxobutanoic acid + L-Alanine (R01215, EC 2.6.1.66). Catalysed by alanine-synthesizing transaminase: NF557_04365.
L-Valine <=> 3-Methyl-2-oxobutanoic acid. L-Valine + H2O + NAD+ <=> 3-Methyl-2-oxobutanoic acid + Ammonia + NADH + H+ (R01434, EC 1.4.1.9). Catalysed by leucine dehydrogenase: NF557_15280.
L-Isoleucine <=> (S)-3-Methyl-2-oxopentanoic acid. L-Isoleucine + NAD+ + H2O <=> (S)-3-Methyl-2-oxopentanoic acid + Ammonia + NADH + H+ (R02196, EC 1.4.1.9). Catalysed by leucine dehydrogenase: NF557_15280.
2-Oxoglutarate <=> Succinyl-CoA. 2 Reduced ferredoxin + Succinyl-CoA + CO2 + 2 H+ <=> 2 Oxidized ferredoxin + 2-Oxoglutarate + CoA (R01197, EC 1.2.7.11, 1.2.7.3). Catalysed by 2-oxoglutarate/2-oxoacid ferredoxin oxidoreductase subunit alpha: NF557_03235; 2-oxoglutarate/2-oxoacid ferredoxin oxidoreductase subunit beta: NF557_03230.
2-Oxoglutarate <=> Succinyl-CoA. 2-Oxoglutarate + CoA + NAD+ <=> Succinyl-CoA + CO2 + NADH + H+ (R08549, EC 1.2.1.105). Catalysed by dihydrolipoyl dehydrogenase: lpdA; multifunctional 2-oxoglutarate metabolism enzyme: NF557_14050.
L-Glutamate <=> 2-Oxoglutarate. 2 L-Glutamate + NADP+ <=> L-Glutamine + 2-Oxoglutarate + NADPH + H+ (R00114, EC 1.4.1.13). Catalysed by glutamate synthase (NADPH) large chain: gltB (NF557_09680); glutamate synthase (NADPH) small chain: NF557_09685.
L-Glutamate <=> L-Glutamyl 5-phosphate. ATP + L-Glutamate <=> ADP + L-Glutamyl 5-phosphate (R00239, EC 2.7.2.11). Catalysed by glutamate 5-kinase: proB (NF557_10850).
Uroporphyrinogen I <=> Coproporphyrinogen I. Uroporphyrinogen I <=> Coproporphyrinogen I + 4 CO2 (R04972, EC 4.1.1.37). Catalysed by uroporphyrinogen decarboxylase: hemE.
Coproporphyrinogen III <=> Coproporphyrin III. Coproporphyrinogen III + 3 Oxygen <=> Coproporphyrin III + 3 Hydrogen peroxide (R04178, EC 1.3.3.15). Catalysed by protoporphyrinogen/coproporphyrinogen III oxidase: hemG.
Heme <=> Heme O. Heme + H2O + trans,trans-Farnesyl diphosphate <=> Heme O + Diphosphate (R07411, EC 2.5.1.141). Catalysed by heme o synthase: NF557_09600.
Heme O <=> Heme A. Heme O + H2O + 2 Acceptor <=> Heme A + 2 Reduced acceptor (R07412, EC 1.17.99.9). Catalysed by heme a synthase: NF557_09595.
3-Phospho-D-glycerate <=> 3-Phospho-D-glyceroyl phosphate. ATP + 3-Phospho-D-glycerate <=> ADP + 3-Phospho-D-glyceroyl phosphate (R01512, EC 2.7.2.3). Catalysed by phosphoglycerate kinase: NF557_09645.
3-Phospho-D-glycerate <=> 3-Phosphonooxypyruvate. 3-Phospho-D-glycerate + NAD+ <=> 3-Phosphonooxypyruvate + NADH + H+ (R01513, EC 1.1.1.95). Catalysed by D-3-phosphoglycerate dehydrogenase / 2-oxoglutarate reductase: NF557_10885.
L-Serine <=> Pyruvate. L-Serine <=> Pyruvate + Ammonia (R00220, EC 4.3.1.19). Catalysed by threonine dehydratase: ilvA (NF557_14215), ilvA (NF557_16810).
O-Phospho-L-serine <=> 3-Phosphonooxypyruvate. O-Phospho-L-serine + 2-Oxoglutarate <=> 3-Phosphonooxypyruvate + L-Glutamate (R04173, EC 2.6.1.52). Catalysed by phosphoserine aminotransferase: serC (NF557_10880).
L-Serine <=> L-Cysteine. L-Serine + Hydrogen sulfide <=> L-Cysteine + H2O (R00891, EC 4.2.1.22). Catalysed by cystathionine beta-synthase: NF557_10330.
L-Serine <=> L-Cystathionine. L-Serine + L-Homocysteine <=> L-Cystathionine + H2O (R01290, EC 4.2.1.22). Catalysed by cystathionine beta-synthase: NF557_10330.
L-Cystathionine <=> L-Homocysteine. L-Cystathionine + H2O <=> L-Homocysteine + Ammonia + Pyruvate (R01286, EC 4.4.1.13). Catalysed by cysteine-S-conjugate beta-lyase: NF557_01170.
L-Homocysteine <=> L-Methionine. 5-Methyltetrahydrofolate + L-Homocysteine <=> Tetrahydrofolate + L-Methionine (R00946, EC 2.1.1.13). Catalysed by 5-methyltetrahydrofolate--homocysteine methyltransferase: metH (NF557_02560).
2-(2'-Methylthio)ethylmalic acid <=> 3-(2'-Methylthio)ethylmalic acid (R08620, EC 4.2.1.170). Catalysed by 3-isopropylmalate/(R)-2-methylmalate dehydratase large subunit: leuC.
2-Oxo-5-methylthiopentanoic acid <=> Homomethionine. 2-Oxo-5-methylthiopentanoic acid + L-Amino acid <=> Homomethionine + 2-Oxo acid (R08622, EC 2.6.1.-). Catalysed by branched-chain amino acid aminotransferase: NF557_07730, NF557_13260.
D-Glycerate <=> 2-Phospho-D-glycerate. D-Glycerate + ATP <=> 2-Phospho-D-glycerate + ADP (R08572, EC 2.7.1.165). Catalysed by glycerate 2-kinase: NF557_06355, NF557_06420.
2-Phospho-D-glycerate <=> Phosphoenolpyruvate. 2-Phospho-D-glycerate <=> Phosphoenolpyruvate + H2O (R00658, EC 4.2.1.11). Catalysed by enolase 1/2/3: eno (NF557_14370).
2-Phospho-D-glycerate <=> 3-Phospho-D-glycerate (R01518, EC 5.4.2.12). Catalysed by 2,3-bisphosphoglycerate-independent phosphoglycerate mutase: gpmI (NF557_02715).
Ammonia <=> Carbamoyl phosphate. ATP + Ammonia + HCO3- <=> ADP + Carbamoyl phosphate + H2O (R00150, EC 2.7.2.2). Catalysed by carbamate kinase: NF557_16580.
Ammonia <=> L-Glutamine. L-Glutamine + H2O <=> L-Glutamate + Ammonia (R00256, EC 3.5.1.2, 6.3.5.5). Catalysed by glutaminase: glsA (NF557_03965); carbamoyl-phosphate synthase large subunit: carB; carbamoyl-phosphate synthase small subunit: carA.
L-Proline <=> (S)-1-Pyrroline-5-carboxylate. L-Proline + NAD+ <=> (S)-1-Pyrroline-5-carboxylate + NADH + H+ (R01248, EC 1.5.1.2). Catalysed by pyrroline-5-carboxylate reductase: proC (NF557_02080).
L-Proline <=> (S)-1-Pyrroline-5-carboxylate. L-Proline + NADP+ <=> (S)-1-Pyrroline-5-carboxylate + NADPH + H+ (R01251, EC 1.5.1.2). Catalysed by pyrroline-5-carboxylate reductase: proC.
L-Proline <=> (S)-1-Pyrroline-5-carboxylate. L-Proline + Quinone <=> (S)-1-Pyrroline-5-carboxylate + Hydroquinone (R01253, EC 1.5.5.2). Catalysed by proline dehydrogenase: NF557_02075.
ATP + Glycerol <=> ADP + sn-Glycerol 3-phosphate (R00847, EC 2.7.1.30). Catalysed by glycerol kinase: glpK (NF557_11030).
Links sn-Glycerol 3-phosphate and Glycerol. sn-Glycerol 3-phosphate + H2O <=> Glycerol + Orthophosphate (R00841, EC 3.1.3.21). Catalysed by glycerol-1-phosphatase: NF557_10130.
Links D-Glyceraldehyde and D-Glycerate. D-Glyceraldehyde + NAD+ + H2O <=> D-Glycerate + NADH + H+ (R01752, EC 1.2.1.3). Catalysed by aldehyde dehydrogenase (NAD+): NF557_04710, NF557_14000, NF557_14035.
Phosphatidate <=> CDP-diacylglycerol. CTP + Phosphatidate <=> Diphosphate + CDP-diacylglycerol (R01799, EC 2.7.7.41). Catalysed by phosphatidate cytidylyltransferase: NF557_11110.
Phosphatidate <=> 1-Acyl-sn-glycerol 3-phosphate. Phosphatidate + CoA <=> 1-Acyl-sn-glycerol 3-phosphate + Acyl-CoA (R02241, EC 2.3.1.51). Catalysed by 1-acyl-sn-glycerol-3-phosphate acyltransferase: NF557_01520, NF557_06580.
1,2-Diacyl-sn-glycerol <=> Phosphatidate. ATP + 1,2-Diacyl-sn-glycerol <=> ADP + Phosphatidate (R02240, EC 2.7.1.107). Catalysed by diacylglycerol kinase (ATP): NF557_08985.
Links Triacylglycerol and 1,2-Diacyl-sn-glycerol. Triacylglycerol + CoA <=> 1,2-Diacyl-sn-glycerol + Acyl-CoA (R02251, EC 2.3.1.20). Catalysed by wax synthase / diacylglycerol O-acyltransferase: NF557_03950, NF557_11640.
ADP <=> ATP. ATP + NDP <=> ADP + Nucleoside triphosphate (R00331, EC 2.7.4.6). Catalysed by nucleoside-diphosphate kinase: ndk (NF557_12455).
L-Ornithine <=> L-Glutamate 5-semialdehyde. L-Ornithine + 2-Oxoglutarate <=> L-Glutamate 5-semialdehyde + L-Glutamate (R00667, EC 2.6.1.13). Catalysed by ornithine--oxo-acid transaminase: rocD (NF557_03345).
L-Glutamate 5-semialdehyde <=> L-Glutamyl 5-phosphate. L-Glutamate 5-semialdehyde + Orthophosphate + NADP+ <=> L-Glutamyl 5-phosphate + NADPH + H+ (R03313, EC 1.2.1.41). Catalysed by glutamate-5-semialdehyde dehydrogenase: NF557_10845.
sn-Glycerol 3-phosphate <=> Glycerone phosphate. sn-Glycerol 3-phosphate + NAD+ <=> Glycerone phosphate + NADH + H+ (R00842, EC 1.1.1.94). Catalysed by glycerol-3-phosphate dehydrogenase (NAD(P)+): NF557_11360.
sn-Glycerol 3-phosphate <=> Glycerone phosphate. sn-Glycerol 3-phosphate + NADP+ <=> Glycerone phosphate + NADPH + H+ (R00844, EC 1.1.1.94). Catalysed by glycerol-3-phosphate dehydrogenase (NAD(P)+): NF557_11360.
sn-Glycerol 3-phosphate <=> Glycerone phosphate. sn-Glycerol 3-phosphate + FAD <=> Glycerone phosphate + FADH2 (R00848, EC 1.1.5.3). Catalysed by glycerol-3-phosphate dehydrogenase: NF557_11020.
D-Ribulose 5-phosphate <=> D-Xylulose 5-phosphate (R01529, EC 5.1.3.1). Catalysed by ribulose-phosphate 3-epimerase: rpe (NF557_09840).
2-Polyprenyl-6-methoxy-1,4-benzoquinone <=> 2-Polyprenyl-3-methyl-6-methoxy-1,4-benzoquinone. 2-Polyprenyl-6-methoxy-1,4-benzoquinone + S-Adenosyl-L-methionine <=> 2-Polyprenyl-3-methyl-6-methoxy-1,4-benzoquinone + S-Adenosyl-L-homocysteine (R08774). Catalysed by demethylmenaquinone methyltransferase / 2-methoxy-6-polyprenyl-1,4-benzoquinol methylase: NF557_03130.
D-Fructose 6-phosphate <=> D-Fructose 1,6-bisphosphate. ATP + D-Fructose 6-phosphate <=> ADP + D-Fructose 1,6-bisphosphate (R00756, EC 2.7.1.11). Catalysed by ATP-dependent phosphofructokinase / diphosphate-dependent phosphofructokinase: NF557_12440, NF557_16795.
D-Fructose 1,6-bisphosphate <=> Glycerone phosphate + D-Glyceraldehyde 3-phosphate (R01068, EC 4.1.2.13). Catalysed by fructose-bisphosphate aldolase, class II: fbaA (NF557_01395).
D-Glyceraldehyde 3-phosphate <=> Glycerone phosphate (R01015, EC 5.3.1.1). Catalysed by triosephosphate isomerase (TIM): tpiA (NF557_09640).
D-Glyceraldehyde 3-phosphate <=> 3-Phospho-D-glyceroyl phosphate. D-Glyceraldehyde 3-phosphate + Orthophosphate + NAD+ <=> 3-Phospho-D-glyceroyl phosphate + NADH + H+ (R01061, EC 1.2.1.12). Catalysed by glyceraldehyde 3-phosphate dehydrogenase (phosphorylating): gap (NF557_09650).
D-Glyceraldehyde 3-phosphate + D-Fructose 6-phosphate <=> D-Erythrose 4-phosphate + D-Xylulose 5-phosphate. D-Fructose 6-phosphate + D-Glyceraldehyde 3-phosphate <=> D-Erythrose 4-phosphate + D-Xylulose 5-phosphate (R01067, EC 2.2.1.1). Catalysed by transketolase: tkt (NF557_09605).
D-Glyceraldehyde 3-phosphate + Sedoheptulose 7-phosphate <=> D-Xylulose 5-phosphate + D-Ribose 5-phosphate. Sedoheptulose 7-phosphate + D-Glyceraldehyde 3-phosphate <=> D-Ribose 5-phosphate + D-Xylulose 5-phosphate (R01641, EC 2.2.1.1). Catalysed by transketolase: tkt.
D-Ribose 5-phosphate <=> 5-Phospho-alpha-D-ribose 1-diphosphate. ATP + D-Ribose 5-phosphate <=> AMP + 5-Phospho-alpha-D-ribose 1-diphosphate (R01049, EC 2.7.6.1). Catalysed by ribose-phosphate pyrophosphokinase: NF557_14465.
D-Ribose 5-phosphate <=> D-Ribulose 5-phosphate (R01056, EC 5.3.1.6). Catalysed by ribose 5-phosphate isomerase B: NF557_00640, NF557_12625.
D-Glyceraldehyde 3-phosphate + Sedoheptulose 7-phosphate <=> D-Erythrose 4-phosphate + D-Fructose 6-phosphate. Sedoheptulose 7-phosphate + D-Glyceraldehyde 3-phosphate <=> D-Erythrose 4-phosphate + D-Fructose 6-phosphate (R08575, EC 2.2.1.2). Catalysed by transaldolase: tal (NF557_09610).
D-Fructose 6-phosphate <=> D-Fructose 1,6-bisphosphate. D-Fructose 1,6-bisphosphate + H2O <=> D-Fructose 6-phosphate + Orthophosphate (R00762, EC 3.1.3.11). Catalysed by fructose-1,6-bisphosphatase II: glpX (NF557_03880).
D-Fructose 6-phosphate <=> D-Fructose 1,6-bisphosphate. Diphosphate + D-Fructose 6-phosphate <=> Orthophosphate + D-Fructose 1,6-bisphosphate (R00764, EC 2.7.1.90). Catalysed by ATP-dependent phosphofructokinase / diphosphate-dependent phosphofructokinase: NF557_12440, NF557_16795.
L-2-Aminoadipate <=> 2-Oxoadipate. L-2-Aminoadipate + 2-Oxoglutarate <=> 2-Oxoadipate + L-Glutamate (R01939, EC 2.6.1.39). Catalysed by 2-aminoadipate transaminase: NF557_06665.
2-Oxoadipate <=> Glutaryl-CoA. 2-Oxoadipate + CoA + NAD+ <=> Glutaryl-CoA + CO2 + NADH + H+ (R01933, EC 1.2.1.-). Catalysed by dihydrolipoyl dehydrogenase: lpdA.
Glutaryl-CoA <=> Crotonoyl-CoA. Glutaryl-CoA + Electron-transferring flavoprotein <=> Crotonoyl-CoA + Reduced electron-transferring flavoprotein + CO2 (R02488, EC 1.3.8.6). Catalysed by glutaryl-CoA dehydrogenase: NF557_13200, NF557_13575.
Indole <=> L-Tryptophan. L-Serine + Indole <=> L-Tryptophan + H2O (R00674, EC 4.2.1.20). Catalysed by tryptophan synthase alpha chain: trpA; tryptophan synthase beta chain: trpB.
L-Arginine <=> L-Citrulline. L-Arginine + H2O <=> L-Citrulline + Ammonia (R00552, EC 3.5.3.6). Catalysed by arginine deiminase: NF557_12760, NF557_15440.
Propanoyl-CoA <=> (S)-Methylmalonyl-CoA. ATP + Propanoyl-CoA + HCO3- <=> ADP + Orthophosphate + (S)-Methylmalonyl-CoA (R01859, EC 6.4.1.3). Catalysed by acetyl-CoA/propionyl-CoA/long-chain acyl-CoA carboxylase, biotin carboxylase, biotin carboxyl carrier protein: NF557_04805; propionyl-CoA/long-chain acyl-CoA carboxylase carboxyl transferase subunit: NF557_04885.
Prephenate <=> 3-(4-Hydroxyphenyl)pyruvate. Prephenate + NAD+ <=> 3-(4-Hydroxyphenyl)pyruvate + CO2 + NADH + H+ (R01728, EC 1.3.1.12). Catalysed by chorismate mutase / prephenate dehydrogenase: tyrA.
Isocitrate <=> Oxalosuccinate. Isocitrate + NADP+ <=> Oxalosuccinate + NADPH + H+ (R01899, EC 1.1.1.42). Catalysed by isocitrate dehydrogenase: NF557_04590.
Oxalosuccinate <=> 2-Oxoglutarate. Oxalosuccinate <=> 2-Oxoglutarate + CO2 (R00268, EC 1.1.1.42). Catalysed by isocitrate dehydrogenase: NF557_04590.
(S)-Malate <=> Fumarate. (S)-Malate <=> Fumarate + H2O (R01082, EC 4.2.1.2). Catalysed by fumarate hydratase, class I: NF557_03850; fumarate hydratase, class II: NF557_14155.
D-Glucose 1-phosphate <=> alpha-D-Glucose 6-phosphate (R00959, EC 5.4.2.2). Catalysed by phosphoglucomutase: pgm (NF557_13495).
alpha-D-Glucose 6-phosphate <=> beta-D-Glucose 6-phosphate (R02739, EC 5.1.3.15, 5.3.1.9). Catalysed by glucose-6-phosphate 1-epimerase: NF557_08870; glucose-6-phosphate isomerase: NF557_09615.
beta-D-Glucose 6-phosphate <=> D-Glucono-1,5-lactone 6-phosphate. beta-D-Glucose 6-phosphate + NADP+ <=> D-Glucono-1,5-lactone 6-phosphate + NADPH + H+ (R02736, EC 1.1.1.363, 1.1.1.49). Catalysed by glucose-6-phosphate 1-dehydrogenase: zwf (NF557_09620), NF557_16670.
D-Glucono-1,5-lactone 6-phosphate <=> 6-Phospho-D-gluconate. D-Glucono-1,5-lactone 6-phosphate + H2O <=> 6-Phospho-D-gluconate (R02035, EC 3.1.1.31). Catalysed by 6-phosphogluconolactonase: NF557_07530.
6-Phospho-D-gluconate <=> D-Ribulose 5-phosphate. 6-Phospho-D-gluconate + NADP+ <=> D-Ribulose 5-phosphate + CO2 + NADPH + H+ (R01528, EC 1.1.1.44). Catalysed by 6-phosphogluconate dehydrogenase: gnd (NF557_00015), gndA (NF557_15185).
6-Phospho-D-gluconate <=> D-Ribulose 5-phosphate. 6-Phospho-D-gluconate + NAD+ <=> D-Ribulose 5-phosphate + CO2 + NADH + H+ (R10221, EC 1.1.1.343). Catalysed by 6-phosphogluconate dehydrogenase: gnd, gndA.
beta-D-Glucose 6-phosphate <=> D-Glucono-1,5-lactone 6-phosphate. beta-D-Glucose 6-phosphate + NAD+ <=> D-Glucono-1,5-lactone 6-phosphate + NADH + H+ (R10907, EC 1.1.1.363). Catalysed by glucose-6-phosphate 1-dehydrogenase: zwf, NF557_16670.
alpha-D-Glucose 6-phosphate <=> beta-D-Fructose 6-phosphate (R02740, EC 5.3.1.9). Catalysed by glucose-6-phosphate isomerase: NF557_09615.
alpha-D-Glucose 6-phosphate <=> D-Fructose 6-phosphate (R13199, EC 5.3.1.9). Catalysed by glucose-6-phosphate isomerase: NF557_09615.
D-Glucose 1-phosphate <=> D-Glucose 6-phosphate (R08639, EC 5.4.2.2). Catalysed by phosphoglucomutase: pgm.
D-Glucose 6-phosphate <=> D-Glucose. ATP + D-Glucose <=> ADP + D-Glucose 6-phosphate (R00299, EC 2.7.1.2). Catalysed by glucokinase: NF557_03455, NF557_06540, NF557_06545.
D-Gluconic acid <=> 6-Phospho-D-gluconate. ATP + D-Gluconic acid <=> ADP + 6-Phospho-D-gluconate (R01737, EC 2.7.1.12). Catalysed by gluconokinase: NF557_15170, NF557_15355; gluconokinase: NF557_00865.
D-Glucose 6-phosphate <=> D-Fructose 6-phosphate (R00771, EC 5.3.1.9). Catalysed by glucose-6-phosphate isomerase: NF557_09615.
D-Glucose 6-phosphate <=> 1D-myo-Inositol 3-phosphate (R07324, EC 5.5.1.4). Catalysed by myo-inositol-1-phosphate synthase: NF557_17380.
Starch <=> D-Glucose 1-phosphate. Starch + Orthophosphate <=> Amylose + D-Glucose 1-phosphate (R02111, EC 2.4.1.1). Catalysed by glycogen phosphorylase: glgP (NF557_13475); 4-alpha-glucanotransferase: malQ (NF557_12640).
Starch <=> Maltose + Dextrin. Starch <=> Dextrin + Maltose (R02112, EC 3.2.1.1). Catalysed by maltose alpha-D-glucosyltransferase / alpha-amylase: treS (NF557_13485).
Maltodextrin <=> Maltose. Maltodextrin + H2O <=> Maltose (R11262, EC 3.2.1.1). Catalysed by maltose alpha-D-glucosyltransferase / alpha-amylase: treS.
L-Homoserine <=> O-Succinyl-L-homoserine. Succinyl-CoA + L-Homoserine <=> CoA + O-Succinyl-L-homoserine (R01777, EC 2.3.1.46). Catalysed by homoserine O-acetyltransferase/O-succinyltransferase: NF557_15325.
O-Succinyl-L-homoserine <=> Succinate + L-Cystathionine. O-Succinyl-L-homoserine + L-Cysteine <=> L-Cystathionine + Succinate (R03260, EC 2.5.1.48). Catalysed by cystathionine gamma-synthase: NF557_10325, NF557_16600.
Succinate <=> Succinyl-CoA. ATP + Succinate + CoA <=> ADP + Orthophosphate + Succinyl-CoA (R00405, EC 6.2.1.5). Catalysed by succinyl-CoA synthetase alpha subunit: sucD (NF557_04545); succinyl-CoA synthetase beta subunit: sucC (NF557_04540).
Succinate <=> Fumarate. Quinone + Succinate <=> Hydroquinone + Fumarate (R02164, EC 1.3.5.1). Catalysed by succinate dehydrogenase flavoprotein subunit: NF557_14565; succinate dehydrogenase iron-sulfur subunit: NF557_14560; succinate dehydrogenase cytochrome b subunit: NF557_14570.
L-Threonine <=> Glycine. L-Threonine <=> Glycine + Acetaldehyde (R00751, EC 4.1.2.48). Catalysed by threonine aldolase: NF557_06590.
L-Threonine <=> 2-Oxobutanoate. L-Threonine <=> 2-Oxobutanoate + Ammonia (R00996, EC 4.3.1.19). Catalysed by threonine dehydratase: ilvA.
Penicillin <=> 6-Aminopenicillanate. Penicillin + H2O <=> Carboxylate + 6-Aminopenicillanate (R02170, EC 3.5.1.11). Catalysed by penicillin G amidase: NF557_14685.
Fe-coproporphyrin III <=> Coproporphyrin III. Fe-coproporphyrin III + 2 H+ <=> Coproporphyrin III + Fe2+ (R11329, EC 4.99.1.9). Catalysed by protoporphyrin/coproporphyrin ferrochelatase: NF557_06905.
Aminofructose 6-phosphate <=> Iminoerythrose 4-phosphate. Aminofructose 6-phosphate + D-Ribose 5-phosphate <=> Iminoerythrose 4-phosphate + Sedoheptulose 7-phosphate (R06590, EC 2.2.1.1). Catalysed by transketolase: tkt.
AMP <=> ADP. ATP + AMP <=> 2 ADP (R00127, EC 2.7.4.3). Catalysed by adenylate kinase: NF557_03700.
IMP <=> 1-(5'-Phosphoribosyl)-5-formamido-4-imidazolecarboxamide. IMP + H2O <=> 1-(5'-Phosphoribosyl)-5-formamido-4-imidazolecarboxamide (R01127, EC 3.5.4.10). Catalysed by phosphoribosylaminoimidazolecarboxamide formyltransferase / IMP cyclohydrolase: purH (NF557_04565).
IMP <=> Xanthosine 5'-phosphate. IMP + NAD+ + H2O <=> Xanthosine 5'-phosphate + NADH + H+ (R01130, EC 1.1.1.205). Catalysed by IMP dehydrogenase: guaB (NF557_04435), NF557_04445.
Xanthosine 5'-phosphate <=> Xanthine. Xanthosine 5'-phosphate + Diphosphate <=> Xanthine + 5-Phospho-alpha-D-ribose 1-diphosphate (R02142, EC 2.4.2.8). Catalysed by hypoxanthine phosphoribosyltransferase: hpt (NF557_01940).
Xanthosine 5'-phosphate <=> Xanthosine. Xanthosine 5'-phosphate + H2O <=> Xanthosine + Orthophosphate (R02719, EC 3.1.3.5). Catalysed by 5'-nucleotidase: NF557_00300; 5'-nucleotidase: NF557_15795; 5'/3'-nucleotidase: NF557_11330.
Xanthosine <=> Xanthine. Xanthosine + Orthophosphate <=> Xanthine + alpha-D-Ribose 1-phosphate (R02297, EC 2.4.2.1). Catalysed by purine-nucleoside phosphorylase: NF557_04790; purine-nucleoside phosphorylase: deoD (NF557_00745).
N-Acetylornithine <=> L-Ornithine. N-Acetylornithine + H2O <=> Acetate + L-Ornithine (R00669, EC 3.5.1.16). Catalysed by acetylornithine deacetylase: NF557_06660.
Ethanol <=> Acetaldehyde. Ethanol + NAD+ <=> Acetaldehyde + NADH + H+ (R00754, EC 1.1.1.1). Catalysed by alcohol dehydrogenase, propanol-preferring: NF557_01005.
5-Phosphoribosylamine <=> 5-Phospho-alpha-D-ribose 1-diphosphate. 5-Phosphoribosylamine + Diphosphate + L-Glutamate <=> L-Glutamine + 5-Phospho-alpha-D-ribose 1-diphosphate + H2O (R01072, EC 2.4.2.14). Catalysed by amidophosphoribosyltransferase: purF (NF557_15400).
L-Leucine <=> 4-Methyl-2-oxopentanoate. L-Leucine + H2O + NAD+ <=> 4-Methyl-2-oxopentanoate + Ammonia + NADH + H+ (R01088, EC 1.4.1.9). Catalysed by leucine dehydrogenase: NF557_15280.
L-Leucine <=> 4-Methyl-2-oxopentanoate. L-Leucine + 2-Oxoglutarate <=> 4-Methyl-2-oxopentanoate + L-Glutamate (R01090, EC 2.6.1.42). Catalysed by branched-chain amino acid aminotransferase: NF557_07730, NF557_13260.
Butanoyl-CoA <=> Crotonoyl-CoA. Butanoyl-CoA + FAD <=> FADH2 + Crotonoyl-CoA (R01175, EC 1.3.3.6). Catalysed by acyl-CoA oxidase: NF557_03355.
beta-D-Glucose <=> beta-D-Glucose 6-phosphate. ATP + beta-D-Glucose <=> ADP + beta-D-Glucose 6-phosphate (R01600, EC 2.7.1.2). Catalysed by glucokinase: NF557_03455, NF557_06540, NF557_06545.
beta-D-Glucose <=> beta-D-Glucose 6-phosphate. Polyphosphate + beta-D-Glucose <=> Polyphosphate + beta-D-Glucose 6-phosphate (R02187, EC 2.7.1.63). Catalysed by polyphosphate glucokinase: NF557_10270.
Apo-[acyl-carrier protein] <=> Acyl-carrier protein. CoA + Apo-[acyl-carrier protein] <=> Adenosine 3',5'-bisphosphate + Acyl-carrier protein (R01625, EC 2.7.8.7). Catalysed by holo-[acyl-carrier protein] synthase: NF557_14140.
alpha-D-Glucose <=> alpha-D-Glucose 6-phosphate. ATP + alpha-D-Glucose <=> ADP + alpha-D-Glucose 6-phosphate (R01786, EC 2.7.1.2). Catalysed by glucokinase: NF557_03455, NF557_06540, NF557_06545.
alpha-D-Glucose <=> alpha-D-Glucose 6-phosphate. Polyphosphate + alpha-D-Glucose <=> Polyphosphate + alpha-D-Glucose 6-phosphate (R02189, EC 2.7.1.63). Catalysed by polyphosphate glucokinase: NF557_10270.
Prunasin <=> Mandelonitrile. Prunasin + H2O <=> Mandelonitrile + D-Glucose (R02558, EC 3.2.1.21). Catalysed by beta-glucosidase: NF557_08745; beta-glucosidase: NF557_06735.
Long-chain alcohol <=> Wax ester. Long-chain acyl-CoA + Long-chain alcohol <=> CoA + Wax ester (R13459, EC 2.3.1.75). Catalysed by wax synthase / diacylglycerol O-acyltransferase: NF557_03950, NF557_11640.
Prunasin <=> Amygdalin. Prunasin + D-Glucose <=> Amygdalin + H2O (R02985, EC 3.2.1.21). Catalysed by beta-glucosidase: NF557_08745; beta-glucosidase: NF557_06735.
(S)-3-Hydroxybutanoyl-CoA <=> Crotonoyl-CoA. (S)-3-Hydroxybutanoyl-CoA <=> Crotonoyl-CoA + H2O (R03026, EC 4.2.1.17). Catalysed by enoyl-CoA hydratase: NF557_13450.
(S)-2-Methylbutanoyl-CoA <=> 2-Methylbut-2-enoyl-CoA. (S)-2-Methylbutanoyl-CoA + Acceptor <=> 2-Methylbut-2-enoyl-CoA + Reduced acceptor (R03172, EC 1.3.8.5). Catalysed by short-chain 2-methylacyl-CoA dehydrogenase: NF557_04820.
Links (S)-2-Methylbutanoyl-CoA and CoA. (S)-2-Methylbutanoyl-CoA + Enzyme N6-(dihydrolipoyl)lysine <=> CoA + [Dihydrolipoyllysine-residue (2-methylpropanoyl)transferase] S-(2-methylbutanoyl)dihydrolipoyllysine (R03174, EC 2.3.1.168). Catalysed by 2-oxoisovalerate dehydrogenase E2 component (dihydrolipoyl transacylase): NF557_00885, NF557_16310.
5-Phosphoribosylamine <=> 5'-Phosphoribosylglycinamide. ATP + 5-Phosphoribosylamine + Glycine <=> ADP + Orthophosphate + 5'-Phosphoribosylglycinamide (R04144, EC 6.3.4.13). Catalysed by phosphoribosylamine---glycine ligase: purD (NF557_01500).
5'-Phosphoribosylglycinamide <=> 5'-Phosphoribosyl-N-formylglycinamide. 10-Formyltetrahydrofolate + 5'-Phosphoribosylglycinamide <=> Tetrahydrofolate + 5'-Phosphoribosyl-N-formylglycinamide (R04325, EC 2.1.2.2). Catalysed by phosphoribosylglycinamide formyltransferase 1: purN (NF557_04560).
5'-Phosphoribosyl-N-formylglycinamide <=> 2-(Formamido)-N1-(5'-phosphoribosyl)acetamidine. ATP + 5'-Phosphoribosyl-N-formylglycinamide + L-Glutamine + H2O <=> ADP + Orthophosphate + 2-(Formamido)-N1-(5'-phosphoribosyl)acetamidine + L-Glutamate (R04463, EC 6.3.5.3). Catalysed by phosphoribosylformylglycinamidine synthase: purL (NF557_01490).
2-(Formamido)-N1-(5'-phosphoribosyl)acetamidine <=> Aminoimidazole ribotide. ATP + 2-(Formamido)-N1-(5'-phosphoribosyl)acetamidine <=> ADP + Orthophosphate + Aminoimidazole ribotide (R04208, EC 6.3.3.1). Catalysed by phosphoribosylformylglycinamidine cyclo-ligase: purM (NF557_15395).
Aminoimidazole ribotide <=> 5-Carboxyamino-1-(5-phospho-D-ribosyl)imidazole. ATP + Aminoimidazole ribotide + HCO3- <=> ADP + Orthophosphate + 5-Carboxyamino-1-(5-phospho-D-ribosyl)imidazole (R07404, EC 6.3.4.18). Catalysed by 5-(carboxyamino)imidazole ribonucleotide synthase: NF557_04930.
5-Carboxyamino-1-(5-phospho-D-ribosyl)imidazole <=> 1-(5-Phospho-D-ribosyl)-5-amino-4-imidazolecarboxylate (R07405, EC 5.4.99.18). Catalysed by 5-(carboxyamino)imidazole ribonucleotide mutase: purE (NF557_04935).
1-(5-Phospho-D-ribosyl)-5-amino-4-imidazolecarboxylate <=> 1-(5'-Phosphoribosyl)-5-amino-4-(N-succinocarboxamide)-imidazole. ATP + 1-(5-Phospho-D-ribosyl)-5-amino-4-imidazolecarboxylate + L-Aspartate <=> ADP + Orthophosphate + 1-(5'-Phosphoribosyl)-5-amino-4-(N-succinocarboxamide)-imidazole (R04591, EC 6.3.2.6). Catalysed by phosphoribosylaminoimidazole-succinocarboxamide synthase: NF557_01495.
1-(5'-Phosphoribosyl)-5-amino-4-(N-succinocarboxamide)-imidazole <=> 1-(5'-Phosphoribosyl)-5-amino-4-imidazolecarboxamide. 1-(5'-Phosphoribosyl)-5-amino-4-(N-succinocarboxamide)-imidazole <=> Fumarate + 1-(5'-Phosphoribosyl)-5-amino-4-imidazolecarboxamide (R04559, EC 4.3.2.2). Catalysed by adenylosuccinate lyase: purB (NF557_00755).
1-(5'-Phosphoribosyl)-5-amino-4-imidazolecarboxamide <=> 1-(5'-Phosphoribosyl)-5-formamido-4-imidazolecarboxamide. 10-Formyltetrahydrofolate + 1-(5'-Phosphoribosyl)-5-amino-4-imidazolecarboxamide <=> Tetrahydrofolate + 1-(5'-Phosphoribosyl)-5-formamido-4-imidazolecarboxamide (R04560, EC 2.1.2.3). Catalysed by phosphoribosylaminoimidazolecarboxamide formyltransferase / IMP cyclohydrolase: purH.
(2S,3S)-3-Hydroxy-2-methylbutanoyl-CoA <=> 2-Methylbut-2-enoyl-CoA. (2S,3S)-3-Hydroxy-2-methylbutanoyl-CoA <=> 2-Methylbut-2-enoyl-CoA + H2O (R04204, EC 4.2.1.17). Catalysed by enoyl-CoA hydratase: NF557_13450.
2-Octaprenyl-6-methoxy-1,4-benzoquinone <=> 2-Octaprenyl-3-methyl-6-methoxy-1,4-benzoquinone. 2-Octaprenyl-6-methoxy-1,4-benzoquinone + S-Adenosyl-L-methionine <=> 2-Octaprenyl-3-methyl-6-methoxy-1,4-benzoquinone + S-Adenosyl-L-homocysteine (R04990). Catalysed by demethylmenaquinone methyltransferase / 2-methoxy-6-polyprenyl-1,4-benzoquinol methylase: NF557_03130.
Very-long-chain acyl-CoA <=> Very-long-chain alpha-carboxyacyl-CoA. ATP + Very-long-chain acyl-CoA + HCO3- <=> ADP + Orthophosphate + Very-long-chain alpha-carboxyacyl-CoA (R13256, EC 6.4.1.-). Catalysed by acetyl-CoA/propionyl-CoA/long-chain acyl-CoA carboxylase, biotin carboxylase, biotin carboxyl carrier protein: NF557_04805; propionyl-CoA/long-chain acyl-CoA carboxylase carboxyl transferase subunit: NF557_04885.
Links Very-long-chain acyl-[acyl-carrier protein] and Very-long-chain trans-2-enoyl-[acyl-carrier protein]. Very-long-chain acyl-[acyl-carrier protein] + NAD+ <=> Very-long-chain trans-2-enoyl-[acyl-carrier protein] + NADH + H+ (R13265, EC 1.3.1.118). Catalysed by meromycolic acid enoyl-[acyl-carrier protein] reductase: fabI.
UDP-glucose <=> D-Glucose 1-phosphate. UTP + D-Glucose 1-phosphate <=> Diphosphate + UDP-glucose (R00289, EC 2.7.7.9). Catalysed by UTP--glucose-1-phosphate uridylyltransferase: NF557_14675.
D-Fructose <=> D-Fructose 6-phosphate. ATP + D-Fructose <=> ADP + D-Fructose 6-phosphate (R00760, EC 2.7.1.4). Catalysed by fructokinase: NF557_03875.
Sucrose <=> D-Fructose. Sucrose + H2O <=> D-Fructose + D-Glucose (R00801, EC 3.2.1.20). Catalysed by alpha-glucosidase: NF557_02855, NF557_12705.
UDP-glucose <=> alpha,alpha'-Trehalose 6-phosphate. UDP-glucose + alpha-D-Glucose 6-phosphate <=> UDP + alpha,alpha'-Trehalose 6-phosphate (R02737, EC 2.4.1.15). Catalysed by trehalose 6-phosphate synthase: NF557_02870.
alpha,alpha'-Trehalose 6-phosphate <=> alpha,alpha-Trehalose. alpha,alpha'-Trehalose 6-phosphate + H2O <=> alpha,alpha-Trehalose + Orthophosphate (R02778, EC 3.1.3.12). Catalysed by trehalose 6-phosphate phosphatase: otsB (NF557_02865).
(S)-3-Methyl-2-oxopentanoic acid + Enzyme N6-(lipoyl)lysine <=> [Dihydrolipoyllysine-residue (2-methylpropanoyl)transferase] S-(2-methylbutanoyl)dihydrolipoyllysine + CO2 (R04225, EC 1.2.4.4). Catalysed by 2-oxoisovalerate dehydrogenase E1 component subunit alpha: pdhA (NF557_00875), pdhA (NF557_16300); 2-oxoisovalerate dehydrogenase E1 component subunit beta: NF557_00880, NF557_16305.
Enzyme N6-(dihydrolipoyl)lysine + NAD+ <=> Enzyme N6-(lipoyl)lysine + NADH + H+ (R07618, EC 1.8.1.4). Catalysed by dihydrolipoyl dehydrogenase: lpdA.
Long-chain acyl-[acyl-carrier protein] + NAD+ <=> Long-chain trans-2-enoyl-[acyl-carrier protein] + NADH + H+ (R13261, EC 1.3.1.118). Catalysed by meromycolic acid enoyl-[acyl-carrier protein] reductase: fabI.

## Other genes on the map
ppdK (NF557_11590): pyruvate, phosphate dikinase [K01006; EC 2.7.9.1]

## Modules complete in this genome
Valine/isoleucine biosynthesis, pyruvate => valine / 2-oxobutanoate => isoleucine (M00019)
Cysteine biosynthesis, serine => cysteine (M00021)
C10-C20 isoprenoid biosynthesis, bacteria (M00364)
C10-C20 isoprenoid biosynthesis, archaea (M00365)
Histidine biosynthesis, PRPP => histidine (M00026)
Glyoxylate cycle (M00012)
Threonine biosynthesis, aspartate => homoserine => threonine (M00018)
Leucine biosynthesis, 2-oxoisovalerate => 2-oxoisocaproate (M00432)
dTDP-L-Rha biosynthesis, Glc-1P => dTDP-L-Rha (M00793)
